ecModel_batch (SysBioChalmers/EnzymeConstrained_humanModels): Biotin metabolism
Organism: Homo sapiens
14 reactions and 3 genes.

1. (No1) (HMR_7662No1)
   biocytin [nucleus] + H2O [nucleus] + 0.00072464 prot_P43251 [extracellular] → biotin [nucleus] + lysine [nucleus]
   Genes: BTD

2. (No1) (HMR_7663No1)
   biocytin + H2O + 0.00072464 prot_P43251 → biotin + lysine  (extracellular)
   Genes: BTD

3. HMR_7669
   m00185c + lysine → apoC-lys + H+ + H2O  (cytosol)

4. (No1) (HMR_7670No1)
   apoC-lys [cytosol] + biotinyl-5-AMP [cytosol] + 0.1634 prot_P50747 [extracellular] → AMP [cytosol] + apoC-lys [cytosol] + H+ [cytosol]
   Genes: HLCS

5. HMR_7671, EC 3.4.-.-
   apoC-lys + H2O → m00185c + biocytin  (cytosol)

6. (No1) (HMR_7661No1)
   biocytin [cytosol] + H2O [cytosol] + 0.00072464 prot_P43251 [extracellular] → biotin [cytosol] + lysine [cytosol]
   Genes: BTD

7. (No1) (HMR_7668No1)
   ATP [cytosol] + biotin [cytosol] + H+ [cytosol] + 6.1728e-10 prot_P50747 [extracellular] → biotinyl-5-AMP [cytosol] + PPi [cytosol]
   Genes: HLCS

8. (No1) (HMR_7672No1)
   apoC-lys [cytosol] + ATP [cytosol] + HCO3- [cytosol] + 0.0017921 prot_O00763 [extracellular] → ADP [cytosol] + carboxybiotin-carboxyl-carrier [cytosol] + Pi [cytosol]
   Genes: ACACB

9. (No1) (HMR_7673No1)
   acetyl-CoA [cytosol] + carboxybiotin-carboxyl-carrier [cytosol] + H+ [cytosol] + 2.354e-05 prot_O00763 [extracellular] → apoC-lys [cytosol] + malonyl-CoA [cytosol]
   Genes: ACACB

10. Apocarboxylase Formation, Mitochondrial (APOCFm)
   lysine + m00185m → H+ + H2O + apoC-lys  (mitochondria)

11. Holocarboxylase Synthestase (Biotin Protein Ligase), Mitochondrial (No1) (BTNPLmNo1)
   apoC-lys [mitochondria] + biotinyl-5-AMP [mitochondria] + 0.1634 prot_P50747 [extracellular] → AMP [mitochondria] + H+ [mitochondria] + apoC-lys [mitochondria]
   Genes: HLCS

12. Proteolysis of ApoC-Lys-Biotin, Mitochondrial (APOC_LYS_BTNPm)
   H2O + apoC-lys → m00185m + biocytin  (mitochondria)

13. Biotinidase (Biotin), Mitochondrial (No1) (BTNDmNo1)
   H2O [mitochondria] + biocytin [mitochondria] + 0.00072464 prot_P43251 [extracellular] → lysine [mitochondria] + biotin [mitochondria]
   Genes: BTD

14. Biotin-[Acetyl Coenzyme A-Carboxylase] Ligase, Mitochondrial (No1) (BACCLmNo1)
   ATP [mitochondria] + H+ [mitochondria] + biotin [mitochondria] + 6.1728e-10 prot_P50747 [extracellular] → PPi [mitochondria] + biotinyl-5-AMP [mitochondria]
   Genes: HLCS

Genes: BTD, HLCS, ACACB